# Glycerolipid metabolism - Chlamydia trachomatis D-EC
KEGG pathway ctd00561
Organism: Chlamydia trachomatis D-EC (Prokaryotes > Bacteria > Chlamydiota > Chlamydia)
Genes are placed on KEGG's reference pathway by orthology. The organism may not use every step.
Class: Metabolism > Lipid metabolism

Triacylglycerol biosynthesis (module M00089, partly present):
Step 1: sn-Glycerol 3-phosphate => 1-Acyl-sn-glycerol 3-phosphate. sn-Glycerol 3-phosphate + Acyl-CoA <=> 1-Acyl-sn-glycerol 3-phosphate + CoA (R00851, EC 2.3.1.15). Catalysed by glycerol-3-phosphate O-acyltransferase: plsB (CTDEC_0807).
Step 2: 1-Acyl-sn-glycerol 3-phosphate => Phosphatidate. Phosphatidate + CoA <=> 1-Acyl-sn-glycerol 3-phosphate + Acyl-CoA (R02241, EC 2.3.1.51). Catalysed by 1-acyl-sn-glycerol-3-phosphate acyltransferase: plsC (CTDEC_0453), CTDEC_0775.
Step 3: Phosphatidate => 1,2-Diacyl-sn-glycerol. Reaction R02239. No gene is listed for this step.
Step 4: 1,2-Diacyl-sn-glycerol => Triacylglycerol. Reaction R02251. No gene is listed for this step.

Further reactions:
- Acyl-[acyl-carrier protein] => Acyl phosphate. Acyl-[acyl-carrier protein] + Orthophosphate <=> Acyl phosphate + Acyl-carrier protein (R12240, EC 2.3.1.274). Catalysed by phosphate acyltransferase: plsX (CTDEC_0811).
